One subsystem of AGORA2 Blautia nov ERR1203955, a genome-scale metabolic model of Blautia nov ERR1203955, version 2.01: 11 reactions and 9 genes.

reaction | equation | compartment | EC | gene rule | PMID
adenylsuccinate lyase | N6-(1,2-Dicarboxyethyl)-AMP ⇌ AMP + Fumarate | cytosol | 4.3.2.2 | ERR1203955.contigs.RAST.CDS.1621 | -
adenylosuccinate lyase | (S)-2-[5-Amino-1-(5-phospho-D-ribosyl)imidazole-4-carboxamido]succinate ⇌ 5-Amino-1-(5-Phospho-D-ribosyl)imidazole-4-carboxamide + Fumarate | cytosol | 4.3.2.2 | ERR1203955.contigs.RAST.CDS.1621 | -
Phosphoribosylaminoimidazolecarboxamide Formyltransferase | 10-Formyltetrahydrofolate + 5-Amino-1-(5-Phospho-D-ribosyl)imidazole-4-carboxamide ⇌ 5-Formamido-1-(5-phospho-D-ribosyl)imidazole-4-carboxamide + 5,6,7,8-Tetrahydrofolate | cytosol | 2.1.2.3 | ERR1203955.contigs.RAST.CDS.639 and ERR1203955.contigs.RAST.CDS.639 | -
IMP Cyclohydrolase | H2O + IMP ⇌ 5-Formamido-1-(5-phospho-D-ribosyl)imidazole-4-carboxamide | cytosol | 2.1.2.3, 3.5.4.10 | ERR1203955.contigs.RAST.CDS.639 and ERR1203955.contigs.RAST.CDS.639 | -
Glutamine Phosphoribosyldiphosphate Amidotransferase | L-glutamine + H2O + 5-Phospho-alpha-D-ribose 1-diphosphate → L-glutamate + Diphosphate + 5-Phospho-beta-D-ribosylamine | cytosol | 2.4.2.14 | ERR1203955.contigs.RAST.CDS.3287 | -
phosphoribosylglycinamide synthetase | ATP + Glycine + 5-Phospho-beta-D-ribosylamine → ADP + N1-(5-Phospho-D-ribosyl)glycinamide + H+ + phosphate | cytosol | 6.3.4.13 | ERR1203955.contigs.RAST.CDS.1146 | -
phosphoribosylglycinamide formyltransferase, irreversible | 10-Formyltetrahydrofolate + N1-(5-Phospho-D-ribosyl)glycinamide → N2-Formyl-N1-(5-phospho-D-ribosyl)glycinamide + H+ + 5,6,7,8-Tetrahydrofolate | cytosol | 2.1.2.2 | ERR1203955.contigs.RAST.CDS.1145 | -
Phosphoribosylformylglycinamidine Synthase | ATP + N2-Formyl-N1-(5-phospho-D-ribosyl)glycinamide + L-glutamine + H2O → ADP + 2-(Formamido)-N1-(5-phospho-D-ribosyl)acetamidine + L-glutamate + H+ + phosphate | cytosol | 6.3.5.3 | unknown gene and ERR1203955.contigs.RAST.CDS.909 and ERR1203955.contigs.RAST.CDS.909 | -
phosphoribosylaminoimidazole synthase | ATP + 2-(Formamido)-N1-(5-phospho-D-ribosyl)acetamidine → ADP + 5-amino-1-(5-phospho-D-ribosyl)imidazole + 2 H+ + phosphate | cytosol | 6.3.3.1 | ERR1203955.contigs.RAST.CDS.1144 | -
Phosphoribosylaminoimidazole carboxylase | 5-amino-1-(5-phospho-D-ribosyl)imidazole + ATP + Bicarbonate → 5-amino-1-(5-phospho-D-ribosyl)imidazole-4-carboxylate + ADP + H+ + phosphate | cytosol | 4.1.1.21 | ERR1203955.contigs.RAST.CDS.1143 and unknown gene | -
phosphoribosylaminoimidazolesuccinocarboxamide synthase | 5-amino-1-(5-phospho-D-ribosyl)imidazole-4-carboxylate + L-aspartate + ATP → (S)-2-[5-Amino-1-(5-phospho-D-ribosyl)imidazole-4-carboxamido]succinate + ADP + H+ + phosphate | cytosol | 6.3.2.6 | ERR1203955.contigs.RAST.CDS.2573 | -

Genes: ERR1203955.contigs.RAST.CDS.1621, ERR1203955.contigs.RAST.CDS.639, ERR1203955.contigs.RAST.CDS.1143, ERR1203955.contigs.RAST.CDS.1145, ERR1203955.contigs.RAST.CDS.3287, ERR1203955.contigs.RAST.CDS.1146, ERR1203955.contigs.RAST.CDS.1144, ERR1203955.contigs.RAST.CDS.2573, ERR1203955.contigs.RAST.CDS.909

Subsystem: Purine synthesis